AOryzifermentans (Anna-cell/mimeco): PWY-5386-1
Organism: an organism or community that the file does not name
4 reactions and 3 genes.

- H2O + (R)-S-Lactoylglutathione -> H+ + GSH + D-Lactate in the cytosol. (R)-S-Lactoylglutathione hydrolase (EC 3.1.2.6, 3.1.2.8), encoded by WP_089178750.1. KEGG R01736; MetaNetX MNXR100353.
- (R)-S-Lactoylglutathione <-> GSH + 2-Oxopropanal in the cytosol. (R)-S-Lactoylglutathione methylglyoxal-lyase (isomerizing) (EC 4.4.1.5), no gene assigned. KEGG R02530; MetaNetX MNXR100355.
- 2 Cytochrome c3+ + D-Lactate -> 2 H+ + Pyruvate + 2 Cytochrome c2+ in the cytosol. (R)-Lactate:ferricytochrome-c 2-oxidoreductase (EC 1.1.2.4), encoded by WP_089178725.1 and WP_089179518.1.
- H2O + S-(2-Hydroxyacyl)glutathione -> GSH + 2-Hydroxy carboxylate in the cytosol. S-(2-Hydroxyacyl)glutathione hydrolase (EC 3.1.2.6, 3.1.2.8), encoded by WP_089178750.1. KEGG R04090; MetaNetX MNXR108648.

Genes: WP_089178725.1, WP_089179518.1, WP_089178750.1